Cardiolipin Biosynthesis CL(13:0/14:0/i-14:0/i-17:0) (SMP0666431)

Organism: Rattus norvegicus
Category: Metabolite Pathway / Metabolic
Propagated by homology from SMP0225743

Summary
Cardiolipin (CL) is an important component of the inner mitochondrial membrane where it constitutes about 20% of the total lipid composition. It is essential for the optimal function of numerous enzymes that are involved in mitochondrial energy metabolism (Wikipedia). Cardiolipin biosynthesis occurs mainly in the mitochondria, but there also exists an alternative synthesis route for CDP-diacylglycerol that takes place in the endoplasmic reticulum. This second route may supplement this pathway. All membrane-localized enzymes are coloured dark green in the image. First, dihydroxyacetone phosphate (or glycerone phosphate) from glycolysis is used by the cytosolic enzyme glycerol-3-phosphate dehydrogenase [NAD(+)] to synthesize sn-glycerol 3-phosphate. Second, the mitochondrial outer membrane enzyme glycerol-3-phosphate acyltransferase esterifies an acyl-group to the sn-1 position of sn-glycerol 3-phosphate to form 1-acyl-sn-glycerol 3-phosphate (lysophosphatidic acid or LPA). Third, the enzyme 1-acyl-sn-glycerol-3-phosphate acyltransferase converts LPA into phosphatidic acid (PA or 1,2-diacyl-sn-glycerol 3-phosphate) by esterifying an acyl-group to the sn-2 position of the glycerol backbone. PA is then transferred to the inner mitochondrial membrane to continue cardiolipin synthesis. Fourth, magnesium-dependent phosphatidate cytidylyltransferase catalyzes the conversion of PA into CDP-diacylglycerol. Fifth, CDP-diacylglycerol--glycerol-3-phosphate 3-phosphatidyltransferase synthesizes phosphatidylglycerophosphate (PGP). Sixth, phosphatidylglycerophosphatase and protein-tyrosine phosphatase dephosphorylates PGP to form phosphatidylglycerol (PG). Last, cardiolipin synthase catalyzes the synthesis of cardiolipin by transferring a phosphatidyl group from a second CDP-diacylglycerol to PG. It requires a divalent metal cation cofactor.

References
PMID 15057822, PMID 22673903, PMID 15489334, PMID 15632090